AGORA2 Streptococcus parasanguinis SK236: Pyrimidine catabolism
Organism: Streptococcus parasanguinis SK236
10 reactions and 16 genes.

reaction | equation | compartment | EC | gene rule | PMID
DCMPDAi: dCMP deaminase irreversible | dCMP + H2O + H+ → dUMP + Ammonium | cytosol | - | HMPREF9962_RS02970 | -
DCTPAH: dCTP aminohydrolase (dUMP-forming) | dCTP + 2 H2O → dUMP + Ammonium + Diphosphate | cytosol | - | WP_003007631.1 or WP_003012213.1 or HMPREF9962_RS01380 | -
DCYTD: Deoxycytidine Deaminase | Deoxycytidine + H2O + H+ → Deoxyuridine + Ammonium | cytosol | 3.5.4.5 | (WP_003007631.1 or HMPREF9962_RS01380 or WP_003012213.1) or HMPREF9962_RS04045 | -
DHORDnad: NAD dependent dihydoorotic acid dehydrogenase | (S)-dihydroorotate + NAD+ → H+ + NADH + Orotate | cytosol | - | 1035185.3.490_10.peg | -
DUTPDP: DUTP Diphosphatase | dUTP + H2O → dUMP + H+ + Diphosphate | cytosol | 3.6.1.-, 3.6.1.23, 3.6.1.9 | (HMPREF9962_RS05935 or WP_037606908.1) or (WP_003013906.1 or HMPREF9962_RS08895) | -
r0236: 5, 6-Dihydrouracil:NAD+ Oxidoreductase | 5,6-dihydrouracil + NAD+ → H+ + NADH + uracil | cytosol | 1.3.1.1 | HMPREF9962_RS02855 or WP_003003270.1 | -
PYNP2r: Pyrimidine-Nucleoside Phosphorylase (Uracil) | phosphate + Uridine ⇌ alpha-D-Ribose 1-phosphate + uracil | cytosol | 2.4.2.2, 2.4.2.3 | (WP_003011373.1 or HMPREF9962_RS01370) or (HMPREF9962_RS06395 or HMPREF9962_RS06800) | -
PYNP1r: pyrimidine nucleoside phosphorylase cytosine | cytosine + alpha-D-Ribose 1-phosphate ⇌ Cytidine + phosphate | cytosol | 2.4.2.2 | HMPREF9962_RS01370 or WP_003011373.1 | -
CYTD: Cytidine Deaminase | Cytidine + H2O + H+ → Ammonium + Uridine | cytosol | 3.5.4.5 | (WP_003007631.1 or HMPREF9962_RS01380 or WP_003012213.1) or HMPREF9962_RS04045 | -
r0330: 5, 6-Dihydrothymine:NAD+ Oxidoreductase | H+ + NADH + Thymine → 5,6-dihydrothymine + NAD+ | cytosol | 1.3.1.1 | WP_003003270.1 or HMPREF9962_RS02855 | -